Pathway: Microbial metabolism in diverse environments - Amycolatopsis carbonis (part 3 of 3)
KEGG pathway acab01120
Organism: Amycolatopsis carbonis (Prokaryotes > Bacteria > Actinomycetota > Amycolatopsis)
Derived from the reference map by orthology, which does not show that the pathway is active here.

## Further reactions
- Pyridoxamine <=> Pyridoxal. Pyridoxamine + H2O + Oxygen <=> Pyridoxal + Ammonia + Hydrogen peroxide (R01710, EC 1.4.3.5). Catalysed by pyridoxamine 5'-phosphate oxidase: QRX50_08025, pdxH (QRX50_12745).
- Pyridoxine <=> Pyridoxal. Pyridoxine + Oxygen <=> Pyridoxal + Hydrogen peroxide (R01711, EC 1.4.3.5). Catalysed by pyridoxamine 5'-phosphate oxidase: QRX50_08025, pdxH.
- L-Homoserine <=> O-Phospho-L-homoserine. ATP + L-Homoserine <=> ADP + O-Phospho-L-homoserine (R01771, EC 2.7.1.39). Catalysed by homoserine kinase: thrB (QRX50_16545).
- O-Phospho-L-homoserine <=> L-Threonine. O-Phospho-L-homoserine + H2O <=> L-Threonine + Orthophosphate (R01466, EC 4.2.3.1). Catalysed by threonine synthase: thrC (QRX50_16540), thrC (QRX50_22760), QRX50_33370, QRX50_40095.
- L-Threonine <=> Glycine. L-Threonine <=> Glycine + Acetaldehyde (R00751, EC 4.1.2.48). Catalysed by threonine aldolase: QRX50_09625.
- L-Homoserine <=> L-Aspartate 4-semialdehyde. L-Homoserine + NAD+ <=> L-Aspartate 4-semialdehyde + NADH + H+ (R01773, EC 1.1.1.3). Catalysed by homoserine dehydrogenase: QRX50_16535.
- L-Homoserine <=> L-Aspartate 4-semialdehyde. L-Homoserine + NADP+ <=> L-Aspartate 4-semialdehyde + NADPH + H+ (R01775, EC 1.1.1.3). Catalysed by homoserine dehydrogenase: QRX50_16535.
- L-Homoserine <=> O-Succinyl-L-homoserine. Succinyl-CoA + L-Homoserine <=> CoA + O-Succinyl-L-homoserine (R01777, EC 2.3.1.46). Catalysed by homoserine O-acetyltransferase/O-succinyltransferase: QRX50_15795, QRX50_34935.
- Androstenedione <=> Androsta-1,4-diene-3,17-dione. Androstenedione + Acceptor <=> Androsta-1,4-diene-3,17-dione + Reduced acceptor (R09884, EC 1.3.99.4). Catalysed by 3-oxosteroid 1-dehydrogenase: QRX50_41825.
- Androsta-1,4-diene-3,17-dione <=> 9alpha-Hydroxyandrosta-1,4-diene-3,17-dione. Androsta-1,4-diene-3,17-dione + 2 Reduced ferredoxin + 2 H+ + Oxygen <=> 9alpha-Hydroxyandrosta-1,4-diene-3,17-dione + 2 Oxidized ferredoxin + H2O (R09860, EC 1.14.15.30). Catalysed by 3-ketosteroid 9alpha-monooxygenase subunit B: QRX50_44475.
- L-Rhamnose <=> L-Rhamnulose (R02437, EC 5.3.1.14). Catalysed by L-rhamnose isomerase / sugar isomerase: rhaI (QRX50_34715).
- L-Rhamnulose <=> L-Rhamnulose 1-phosphate. ATP + L-Rhamnulose <=> ADP + L-Rhamnulose 1-phosphate (R03014, EC 2.7.1.5). Catalysed by rhamnulokinase: QRX50_34700.
- 4-Hydroxyphenylacetate <=> 3,4-Dihydroxyphenylacetate. 4-Hydroxyphenylacetate + Oxygen + NADH + H+ <=> 3,4-Dihydroxyphenylacetate + NAD+ + H2O (R02698, EC 1.14.14.9). Catalysed by 4-hydroxyphenylacetate 3-monooxygenase: QRX50_14440, QRX50_40860.
- N-Succinyl-LL-2,6-diaminoheptanedioate <=> LL-2,6-Diaminoheptanedioate. N-Succinyl-LL-2,6-diaminoheptanedioate + H2O <=> Succinate + LL-2,6-Diaminoheptanedioate (R02734, EC 3.5.1.18). Catalysed by succinyl-diaminopimelate desuccinylase: dapE (QRX50_02365).
- LL-2,6-Diaminoheptanedioate <=> meso-2,6-Diaminoheptanedioate (R02735, EC 5.1.1.7). Catalysed by diaminopimelate epimerase: dapF (QRX50_45130).
- meso-2,6-Diaminoheptanedioate <=> L-Lysine. meso-2,6-Diaminoheptanedioate <=> L-Lysine + CO2 (R00451, EC 4.1.1.20). Catalysed by diaminopimelate decarboxylase: lysA (QRX50_10415), lysA (QRX50_16530).
- L-Fucose <=> L-Fuculose (R03163, EC 5.3.1.25, 5.3.1.3). Catalysed by L-fucose/D-arabinose isomerase: QRX50_41910.
- L-Fuculose 1-phosphate <=> (S)-Lactaldehyde + Glycerone phosphate. L-Fuculose 1-phosphate <=> Glycerone phosphate + (S)-Lactaldehyde (R02262, EC 4.1.2.17). Catalysed by L-fuculose-phosphate aldolase: QRX50_11660.
- 2-Carboxy-2,5-dihydro-5-oxofuran-2-acetate <=> 3-Carboxy-cis,cis-muconate (R03307, EC 5.5.1.2). Catalysed by 3-carboxy-cis,cis-muconate cycloisomerase: QRX50_22505.
- 2-Carboxy-2,5-dihydro-5-oxofuran-2-acetate <=> 2-Oxo-2,3-dihydrofuran-5-acetate. 2-Carboxy-2,5-dihydro-5-oxofuran-2-acetate <=> 2-Oxo-2,3-dihydrofuran-5-acetate + CO2 (R03470, EC 4.1.1.44). Catalysed by 4-carboxymuconolactone decarboxylase: QRX50_01000, pcaC (QRX50_19600), pcaC (QRX50_47380).
- D-Allose 6-phosphate <=> D-Allulose 6-phosphate (R09030, EC 5.3.1.6). Catalysed by ribose 5-phosphate isomerase B: QRX50_21685, QRX50_37810, QRX50_49145.
- 3-Hydroxy-3-(4-methylpent-3-en-1-yl)glutaryl-CoA <=> 7-Methyl-3-oxo-6-octenoyl-CoA. 3-Hydroxy-3-(4-methylpent-3-en-1-yl)glutaryl-CoA <=> 7-Methyl-3-oxo-6-octenoyl-CoA + Acetate (R08090, EC 4.1.3.4). Catalysed by hydroxymethylglutaryl-CoA lyase: QRX50_02690, QRX50_28340, QRX50_41655.
- 7-Methyl-3-oxo-6-octenoyl-CoA <=> 5-Methylhex-4-enoyl-CoA + Acetyl-CoA. 7-Methyl-3-oxo-6-octenoyl-CoA + CoA <=> 5-Methylhex-4-enoyl-CoA + Acetyl-CoA (R08091, EC 2.3.1.16). Catalysed by acetyl-CoA acyltransferase: QRX50_29610, QRX50_33330, QRX50_39230, QRX50_43805.
- (2E)-5-Methylhexa-2,4-dienoyl-CoA <=> 3-Hydroxy-5-methylhex-4-enoyl-CoA. (2E)-5-Methylhexa-2,4-dienoyl-CoA + H2O <=> 3-Hydroxy-5-methylhex-4-enoyl-CoA (R08093, EC 4.2.1.17). Catalysed by enoyl-CoA hydratase: QRX50_17330, QRX50_38835, QRX50_38915, QRX50_39155, QRX50_39825, QRX50_48405; 3-hydroxyacyl-CoA dehydrogenase / enoyl-CoA hydratase / 3-hydroxybutyryl-CoA epimerase: QRX50_15905.
- 3-Hydroxy-5-methylhex-4-enoyl-CoA <=> 5-Methyl-3-oxo-4-hexenoyl-CoA. 3-Hydroxy-5-methylhex-4-enoyl-CoA + NAD+ <=> 5-Methyl-3-oxo-4-hexenoyl-CoA + NADH + H+ (R08094, EC 1.1.1.35). Catalysed by 3-hydroxyacyl-CoA dehydrogenase / enoyl-CoA hydratase / 3-hydroxybutyryl-CoA epimerase: QRX50_15905.
- 5-Methyl-3-oxo-4-hexenoyl-CoA <=> 3-Methylcrotonyl-CoA. 5-Methyl-3-oxo-4-hexenoyl-CoA + CoA <=> 3-Methylcrotonyl-CoA + Acetyl-CoA (R08095, EC 2.3.1.16). Catalysed by acetyl-CoA acyltransferase: QRX50_29610, QRX50_33330, QRX50_39230, QRX50_43805.
- (S)-Mandelate <=> (R)-Mandelate (R03791, EC 5.1.2.2). Catalysed by mandelate racemase: QRX50_18770.
- 4-Hydroxyphenylglyoxylate <=> 4-Hydroxybenzaldehyde. 4-Hydroxyphenylglyoxylate <=> 4-Hydroxybenzaldehyde + CO2 (R02672, EC 4.1.1.7). Catalysed by benzoylformate decarboxylase: mdlC (QRX50_12370), QRX50_30865.
- (S)-4-Hydroxymandelate <=> (R)-4-Hydroxymandelate (R04161, EC 5.1.2.2). Catalysed by mandelate racemase: QRX50_18770.
- 2-Chloromaleylacetate <=> 2-Maleylacetate. 2-Chloromaleylacetate + NADH <=> 2-Maleylacetate + NAD+ + Cl- (R05355, EC 1.3.1.32). Catalysed by maleylacetate reductase: QRX50_15105, QRX50_21795, QRX50_49230.
- O-Phospho-L-serine <=> 3-Phosphonooxypyruvate. O-Phospho-L-serine + 2-Oxoglutarate <=> 3-Phosphonooxypyruvate + L-Glutamate (R04173, EC 2.6.1.52). Catalysed by phosphoserine aminotransferase: serC (QRX50_12665).
- 2,3,4,5-Tetrahydrodipicolinate <=> (2S,4S)-4-Hydroxy-2,3,4,5-tetrahydrodipicolinate. 2,3,4,5-Tetrahydrodipicolinate + NAD+ + H2O <=> (2S,4S)-4-Hydroxy-2,3,4,5-tetrahydrodipicolinate + NADH + H+ (R04198, EC 1.17.1.8). Catalysed by 4-hydroxy-tetrahydrodipicolinate reductase: dapB (QRX50_25215).
- 2,3,4,5-Tetrahydrodipicolinate <=> (2S,4S)-4-Hydroxy-2,3,4,5-tetrahydrodipicolinate. 2,3,4,5-Tetrahydrodipicolinate + NADP+ + H2O <=> (2S,4S)-4-Hydroxy-2,3,4,5-tetrahydrodipicolinate + NADPH + H+ (R04199, EC 1.17.1.8). Catalysed by 4-hydroxy-tetrahydrodipicolinate reductase: dapB.
- Protoanemonin <=> cis-Acetylacrylate. Protoanemonin + H2O <=> cis-Acetylacrylate (R05510, EC 3.1.1.45). Catalysed by carboxymethylenebutenolidase: QRX50_09135, QRX50_31930.
- 2-Hydroxy-2-hydropyrone-4,6-dicarboxylate <=> 2-Pyrone-4,6-dicarboxylate. 2-Hydroxy-2-hydropyrone-4,6-dicarboxylate + NAD+ <=> 2-Pyrone-4,6-dicarboxylate + NADH + H+ (R04278, EC 1.1.1.312). Catalysed by 2-hydroxy-4-carboxymuconate semialdehyde hemiacetal dehydrogenase: QRX50_16390.
- 2-Pyrone-4,6-dicarboxylate <=> (1E)-4-Oxobut-1-ene-1,2,4-tricarboxylate. 2-Pyrone-4,6-dicarboxylate + H2O <=> (1E)-4-Oxobut-1-ene-1,2,4-tricarboxylate (R04277, EC 3.1.1.57). Catalysed by 2-pyrone-4,6-dicarboxylate lactonase: QRX50_34160.
- 2-Hydroxy-2-hydropyrone-4,6-dicarboxylate <=> 2-Pyrone-4,6-dicarboxylate. 2-Hydroxy-2-hydropyrone-4,6-dicarboxylate + NADP+ <=> 2-Pyrone-4,6-dicarboxylate + NADPH + H+ (R04279, EC 1.1.1.312). Catalysed by 2-hydroxy-4-carboxymuconate semialdehyde hemiacetal dehydrogenase: QRX50_16390.
- 2-Bromomaleylacetate <=> 2-Maleylacetate. 2-Bromomaleylacetate + NADH + H+ <=> 2-Maleylacetate + NAD+ + Bromide (R07781, EC 1.3.1.32). Catalysed by maleylacetate reductase: QRX50_15105, QRX50_21795, QRX50_49230.
- 2,3,4,5-Tetrahydrodipicolinate <=> N-Succinyl-2-L-amino-6-oxoheptanedioate. Succinyl-CoA + 2,3,4,5-Tetrahydrodipicolinate + H2O <=> CoA + N-Succinyl-2-L-amino-6-oxoheptanedioate (R04365, EC 2.3.1.117). Catalysed by 2,3,4,5-tetrahydropyridine-2,6-dicarboxylate N-succinyltransferase: dapD (QRX50_02375).
- N-Succinyl-LL-2,6-diaminoheptanedioate <=> N-Succinyl-2-L-amino-6-oxoheptanedioate. N-Succinyl-LL-2,6-diaminoheptanedioate + 2-Oxoglutarate <=> N-Succinyl-2-L-amino-6-oxoheptanedioate + L-Glutamate (R04475, EC 2.6.1.17). Catalysed by acetylornithine/N-succinyldiaminopimelate aminotransferase: QRX50_27530; N-succinyldiaminopimelate aminotransferase: QRX50_05330.
- 4-Carboxy-4-hydroxy-2-oxoadipate <=> (1E,3E)-4-Hydroxybuta-1,3-diene-1,2,4-tricarboxylate. 4-Carboxy-4-hydroxy-2-oxoadipate <=> (1E)-4-Oxobut-1-ene-1,2,4-tricarboxylate + H2O (R04478, EC 4.2.1.83). Catalysed by 4-oxalmesaconate hydratase: QRX50_34165, QRX50_37790, QRX50_49125.
- (1E,3E)-4-Hydroxybuta-1,3-diene-1,2,4-tricarboxylate <=> (1E)-4-Oxobut-1-ene-1,2,4-tricarboxylate. (1E)-4-Oxobut-1-ene-1,2,4-tricarboxylate <=> (1E,3E)-4-Hydroxybuta-1,3-diene-1,2,4-tricarboxylate (R07839, EC 5.3.2.8). Catalysed by 4-oxalomesaconate tautomerase: QRX50_34190.
- cis-4-Carboxymethylenebut-2-en-4-olide <=> 2-Maleylacetate. cis-4-Carboxymethylenebut-2-en-4-olide + H2O <=> 2-Maleylacetate (R03893, EC 3.1.1.45). Catalysed by carboxymethylenebutenolidase: QRX50_09135, QRX50_31930.
- Ethanol <=> Acetaldehyde. Ethanol + 2 Ferricytochrome c <=> 2 Ferrocytochrome c + Acetaldehyde + 2 H+ (R05198, EC 1.1.2.8). Catalysed by alcohol dehydrogenase (cytochrome c): QRX50_38145.
- Parathion <=> Paraoxon. Parathion + [Reduced NADPH---hemoprotein reductase] + Oxygen <=> Paraoxon + [Oxidized NADPH---hemoprotein reductase] + Sulfur + H2O (R05259, EC 1.14.14.1). Catalysed by cytochrome P450 / NADPH-cytochrome P450 reductase: QRX50_22260.
- 1,2-Dichloroethane <=> 2-Chloroethanol. 1,2-Dichloroethane + H2O <=> 2-Chloroethanol + Hydrochloric acid (R05284, EC 3.8.1.5). Catalysed by haloalkane dehalogenase: QRX50_07080.
- 2-Chloroethanol <=> Chloroacetaldehyde. 2-Chloroethanol + 2 Ferricytochrome c <=> Chloroacetaldehyde + 2 Ferrocytochrome c + 2 H+ (R05285, EC 1.1.2.8). Catalysed by alcohol dehydrogenase (cytochrome c): QRX50_38145.
- Chloroacetaldehyde <=> Chloroacetic acid. Chloroacetaldehyde + NAD+ + H2O <=> Chloroacetic acid + NADH + H+ (R05286, EC 1.2.1.3). Catalysed by aldehyde dehydrogenase (NAD+): QRX50_00450, QRX50_03170, QRX50_09795, QRX50_25980, QRX50_27955, QRX50_29740, QRX50_38450.
- Chloroacetic acid <=> Glycolate. Chloroacetic acid + H2O <=> Glycolate + Hydrochloric acid (R05287, EC 3.8.1.2, 3.8.1.3). Catalysed by 2-haloacid dehalogenase: QRX50_18980; haloacetate dehalogenase: QRX50_05405, QRX50_26265.
- trans-1,3-Dichloropropene <=> trans-3-Chloro-2-propene-1-ol. trans-1,3-Dichloropropene + H2O <=> trans-3-Chloro-2-propene-1-ol + Hydrochloric acid (R05367, EC 3.8.1.5). Catalysed by haloalkane dehalogenase: QRX50_07080.
- trans-3-Chloro-2-propene-1-ol <=> trans-3-Chloroallyl aldehyde. trans-3-Chloro-2-propene-1-ol + NAD+ <=> trans-3-Chloroallyl aldehyde + NADH + H+ (R05233, EC 1.1.1.1). Catalysed by S-(hydroxymethyl)glutathione dehydrogenase / alcohol dehydrogenase: QRX50_09800, QRX50_27960; alcohol dehydrogenase, propanol-preferring: QRX50_12985, QRX50_17915, QRX50_30715.
- trans-3-Chloroallyl aldehyde <=> trans-3-Chloroacrylic acid. trans-3-Chloroallyl aldehyde + H2O <=> trans-3-Chloroacrylic acid + 2 H+ (R05237, EC 1.2.1.3). Catalysed by aldehyde dehydrogenase (NAD+): QRX50_00450, QRX50_03170, QRX50_09795, QRX50_25980, QRX50_27955, QRX50_29740, QRX50_38450.
- cis-1,3-Dichloropropene <=> cis-3-Chloro-2-propene-1-ol. cis-1,3-Dichloropropene + H2O <=> cis-3-Chloro-2-propene-1-ol + Hydrochloric acid (R05368, EC 3.8.1.5). Catalysed by haloalkane dehalogenase: QRX50_07080.
- cis-3-Chloro-2-propene-1-ol <=> cis-3-Chloroallyl aldehyde. cis-3-Chloro-2-propene-1-ol + NAD+ <=> cis-3-Chloroallyl aldehyde + NADH + H+ (R05234, EC 1.1.1.1). Catalysed by S-(hydroxymethyl)glutathione dehydrogenase / alcohol dehydrogenase: QRX50_09800, QRX50_27960; alcohol dehydrogenase, propanol-preferring: QRX50_12985, QRX50_17915, QRX50_30715.
- cis-3-Chloroallyl aldehyde <=> cis-3-Chloroacrylic acid. cis-3-Chloroallyl aldehyde + H2O <=> cis-3-Chloroacrylic acid + 2 H+ (R05238, EC 1.2.1.3). Catalysed by aldehyde dehydrogenase (NAD+): QRX50_00450, QRX50_03170, QRX50_09795, QRX50_25980, QRX50_27955, QRX50_29740, QRX50_38450.
- 4-Hydroxyphthalate <=> 3-Hydroxybenzoate. 4-Hydroxyphthalate <=> 3-Hydroxybenzoate + CO2 (R05375, EC 4.1.1.55). Catalysed by 4,5-dihydroxyphthalate decarboxylase: QRX50_37705, QRX50_37785, QRX50_49120.
- 1,3,4,6-Tetrachloro-1,4-cyclohexadiene <=> 2,4,5-Trichloro-2,5-cyclohexadiene-1-ol. 1,3,4,6-Tetrachloro-1,4-cyclohexadiene + H2O <=> 2,4,5-Trichloro-2,5-cyclohexadiene-1-ol + Hydrochloric acid (R05369, EC 3.8.1.5). Catalysed by haloalkane dehalogenase: QRX50_07080.
- 2,4,5-Trichloro-2,5-cyclohexadiene-1-ol <=> 2,5-Dichloro-2,5-cyclohexadiene-1,4-diol. 2,4,5-Trichloro-2,5-cyclohexadiene-1-ol + H2O <=> 2,5-Dichloro-2,5-cyclohexadiene-1,4-diol + Hydrochloric acid (R05370, EC 3.8.1.5). Catalysed by haloalkane dehalogenase: QRX50_07080.
- 2,4-Dichlorophenol <=> 3,5-Dichlorocatechol. 2,4-Dichlorophenol + Oxygen + NADPH + H+ <=> 3,5-Dichlorocatechol + NADP+ + H2O (R03997, EC 1.14.13.20). Catalysed by 2,4-dichlorophenol 6-monooxygenase: QRX50_27770.
- Phenylacetaldehyde <=> Phenylacetic acid. Phenylacetaldehyde + NAD+ + H2O <=> Phenylacetic acid + NADH + H+ (R02536, EC 1.2.1.39). Catalysed by phenylacetaldehyde dehydrogenase: QRX50_28545.
- Benzoylacetyl-CoA <=> Benzoyl-CoA. Benzoylacetyl-CoA + CoA <=> Benzoyl-CoA + Acetyl-CoA (R05506, EC 2.3.1.16). Catalysed by acetyl-CoA acyltransferase: QRX50_29610, QRX50_33330, QRX50_39230, QRX50_43805.
- Phenylpropanoate <=> cis-3-(Carboxy-ethyl)-3,5-cyclo-hexadiene-1,2-diol. Phenylpropanoate + Oxygen + NADH + H+ <=> cis-3-(Carboxy-ethyl)-3,5-cyclo-hexadiene-1,2-diol + NAD+ (R06782, EC 1.14.12.19). Catalysed by 3-phenylpropionate/trans-cinnamate dioxygenase ferredoxin reductase component: QRX50_05505, QRX50_21335, QRX50_29495, QRX50_37780, QRX50_44550, QRX50_47530, QRX50_49115; 3-phenylpropionate/trans-cinnamate dioxygenase ferredoxin component: QRX50_29745.
- 4-Chlorophenol <=> 4-Chlorocatechol. 4-Chlorophenol + Oxygen + NADPH + H+ <=> 4-Chlorocatechol + NADP+ + H2O (R05441, EC 1.14.13.20). Catalysed by 2,4-dichlorophenol 6-monooxygenase: QRX50_27770.
- 4-Chlorocatechol <=> 3-Chloro-cis,cis-muconate. 4-Chlorocatechol + Oxygen <=> 3-Chloro-cis,cis-muconate (R04258, EC 1.13.11.1). Catalysed by catechol 1,2-dioxygenase: catA, QRX50_49235.
- cis-2-Chloro-4-carboxymethylenebut-2-en-1,4-olide <=> 2-Chloromaleylacetate. cis-2-Chloro-4-carboxymethylenebut-2-en-1,4-olide + H2O <=> 2-Chloromaleylacetate (R05511, EC 3.1.1.45). Catalysed by carboxymethylenebutenolidase: QRX50_09135, QRX50_31930.
- trans-4-Carboxymethylenebut-2-en-4-olide <=> 2-Maleylacetate. trans-4-Carboxymethylenebut-2-en-4-olide + H2O <=> 2-Maleylacetate (R06838, EC 3.1.1.45). Catalysed by carboxymethylenebutenolidase: QRX50_09135, QRX50_31930.
- Urea-1-carboxylate <=> CO2. Urea-1-carboxylate + H2O <=> 2 CO2 + 2 Ammonia (R00005, EC 3.5.1.54). Catalysed by allophanate hydrolase: atzF (QRX50_25385), QRX50_43800.
- Ferulate <=> Feruloyl-CoA. Ferulate + CoA + ATP <=> Feruloyl-CoA + Products of ATP breakdown (R05744, EC 6.2.1.34). Catalysed by trans-feruloyl-CoA synthase: QRX50_17790, QRX50_28555.
- 1-Hydroxy-2-naphthoate <=> (3Z)-4-(2-Carboxyphenyl)-2-oxobut-3-enoate. 1-Hydroxy-2-naphthoate + Oxygen <=> (3Z)-4-(2-Carboxyphenyl)-2-oxobut-3-enoate (R07657, EC 1.13.11.38). Catalysed by 1-hydroxy-2-naphthoate dioxygenase: QRX50_37750.
- 2-Carboxybenzaldehyde <=> Phthalate. 2-Carboxybenzaldehyde + NAD+ + H2O <=> Phthalate + NADH + H+ (R05643, EC 1.2.1.78). Catalysed by 2-formylbenzoate dehydrogenase: QRX50_24395.
- (R)-Limonene <=> Limonene-1,2-epoxide. (R)-Limonene + NADH + Oxygen + H+ <=> Limonene-1,2-epoxide + NAD+ + H2O (R06398, EC 1.14.13.107). Catalysed by limonene 1,2-monooxygenase: QRX50_38320.
- Limonene-1,2-epoxide <=> Limonene-1,2-diol. Limonene-1,2-epoxide + H2O <=> Limonene-1,2-diol (R05784, EC 3.3.2.8). Catalysed by limonene-1,2-epoxide hydrolase: QRX50_10505.
- 2,5-Dichloro-carboxymethylenebut-2-en-4-olide <=> 2,5-Dichloro-4-oxohex-2-enedioate. 2,5-Dichloro-carboxymethylenebut-2-en-4-olide + H2O <=> 2,5-Dichloro-4-oxohex-2-enedioate (R06835, EC 3.1.1.45). Catalysed by carboxymethylenebutenolidase: QRX50_09135, QRX50_31930.
- 2,5-Dichloro-4-oxohex-2-enedioate <=> 2-Chloro-3-oxoadipate. 2,5-Dichloro-4-oxohex-2-enedioate + 2 NADH + 2 H+ <=> 2-Chloro-3-oxoadipate + Hydrochloric acid + 2 NAD+ (R06848, EC 1.3.1.32). Catalysed by maleylacetate reductase: QRX50_15105, QRX50_21795, QRX50_49230.
- 1-Hydroxymethylnaphthalene <=> 1-Naphthaldehyde. 1-Hydroxymethylnaphthalene + NAD+ <=> 1-Naphthaldehyde + NADH + H+ (R06917, EC 1.1.1.1). Catalysed by S-(hydroxymethyl)glutathione dehydrogenase / alcohol dehydrogenase: QRX50_09800, QRX50_27960; alcohol dehydrogenase, propanol-preferring: QRX50_12985, QRX50_17915, QRX50_30715.
- (2-Naphthyl)methanol <=> 2-Naphthaldehyde. (2-Naphthyl)methanol + NAD+ <=> 2-Naphthaldehyde + NADH + H+ (R06927, EC 1.1.1.1). Catalysed by S-(hydroxymethyl)glutathione dehydrogenase / alcohol dehydrogenase: QRX50_09800, QRX50_27960; alcohol dehydrogenase, propanol-preferring: QRX50_12985, QRX50_17915, QRX50_30715.
- Phenylacetonitrile <=> 2-Phenylacetamide. Phenylacetonitrile + H2O <=> 2-Phenylacetamide (R07854, EC 4.2.1.84). Catalysed by nitrile hydratase subunit alpha: nthA; nitrile hydratase subunit beta: nthB.
- 2-Phenylacetamide <=> Phenylacetic acid. 2-Phenylacetamide + H2O <=> Phenylacetic acid + Ammonia (R02540, EC 3.5.1.4). Catalysed by amidase: QRX50_05385, QRX50_14850, QRX50_24655, QRX50_33090, QRX50_39120.
- Phenylacetonitrile <=> Phenylacetic acid. Phenylacetonitrile + 2 H2O <=> Phenylacetic acid + Ammonia (R07855, EC 3.5.5.1). Catalysed by nitrilase: QRX50_06370.
- alpha-Oxo-benzeneacetic acid <=> Benzaldehyde. alpha-Oxo-benzeneacetic acid <=> Benzaldehyde + CO2 (R01764, EC 4.1.1.7). Catalysed by benzoylformate decarboxylase: mdlC, QRX50_30865.
- beta-1,2,3,4,5,6-Hexachlorocyclohexane <=> beta-2,3,4,5,6-Pentachlorocyclohexanol. beta-1,2,3,4,5,6-Hexachlorocyclohexane + H2O <=> beta-2,3,4,5,6-Pentachlorocyclohexanol + Hydrochloric acid (R07669, EC 3.8.1.5). Catalysed by haloalkane dehalogenase: QRX50_07080.
- beta-2,3,4,5,6-Pentachlorocyclohexanol <=> beta-2,3,5,6-Tetrachloro-1,4-cyclohexanediol. beta-2,3,4,5,6-Pentachlorocyclohexanol + H2O <=> beta-2,3,5,6-Tetrachloro-1,4-cyclohexanediol + Hydrochloric acid (R07670, EC 3.8.1.5). Catalysed by haloalkane dehalogenase: QRX50_07080.
- Bromoxynil <=> 3,5-Dibromo-4-hydroxybenzamide. Bromoxynil + H2O <=> 3,5-Dibromo-4-hydroxybenzamide (R07780, EC 4.2.1.84). Catalysed by nitrile hydratase subunit alpha: nthA; nitrile hydratase subunit beta: nthB.
- Benzonitrile <=> Benzoate. Benzonitrile + 2 H2O <=> Benzoate + Ammonia (R05591, EC 3.5.5.1). Catalysed by nitrilase: QRX50_06370.
- Benzonitrile <=> Benzamide. Benzonitrile + H2O <=> Benzamide (R05596, EC 4.2.1.84). Catalysed by nitrile hydratase subunit alpha: nthA; nitrile hydratase subunit beta: nthB.
- Benzamide <=> Benzoate. Benzamide + H2O <=> Benzoate + Ammonia (R05590, EC 3.5.1.4). Catalysed by amidase: QRX50_05385, QRX50_14850, QRX50_24655, QRX50_33090, QRX50_39120.
- 2,4-Diamino-6-nitrotoluene <=> 2,4-Diamino-6-hydroxylaminotoluene (R08034, EC 1.12.99.6). Catalysed by hydrogenase large subunit: QRX50_06305; hydrogenase small subunit: QRX50_06300.
- 3-Fluorocatechol <=> 2-Fluoro-cis,cis-muconate. 3-Fluorocatechol + Oxygen <=> 2-Fluoro-cis,cis-muconate (R08114, EC 1.13.11.1). Catalysed by catechol 1,2-dioxygenase: catA, QRX50_49235.
- 5-Fluoromuconolactone <=> 2-Maleylacetate. 5-Fluoromuconolactone + H2O <=> 2-Maleylacetate + Hydrofluoric acid (R08120, EC 3.1.1.45). Catalysed by carboxymethylenebutenolidase: QRX50_09135, QRX50_31930.
- 4-Fluorocatechol <=> 3-Fluoro-cis,cis-muconate. 4-Fluorocatechol + Oxygen <=> 3-Fluoro-cis,cis-muconate (R08115, EC 1.13.11.1). Catalysed by catechol 1,2-dioxygenase: catA, QRX50_49235.
- 4-Fluoromuconolactone <=> 2-Maleylacetate. 4-Fluoromuconolactone + H2O <=> 2-Maleylacetate + Hydrofluoric acid (R08121, EC 3.1.1.45). Catalysed by carboxymethylenebutenolidase: QRX50_09135, QRX50_31930.
- L-Fucose <=> L-Fucono-1,5-lactone. L-Fucose + NAD+ <=> L-Fucono-1,5-lactone + NADH + H+ (R08926, EC 1.1.1.122). Catalysed by D-threo-aldose 1-dehydrogenase: QRX50_47480.
- L-Fucono-1,5-lactone <=> L-Fuconate. L-Fucono-1,5-lactone + H2O <=> L-Fuconate (R10689, EC 3.1.1.120). Catalysed by L-fucono-1,5-lactonase: QRX50_38950, QRX50_47475.
- L-Fuconate <=> 2-Dehydro-3-deoxy-L-fuconate. L-Fuconate <=> 2-Dehydro-3-deoxy-L-fuconate + H2O (R03688, EC 4.2.1.68). Catalysed by L-fuconate dehydratase: QRX50_47515.
- Tetrachlorocatechol <=> Tetrachloro-cis,cis-muconate. Tetrachlorocatechol + Oxygen <=> Tetrachloro-cis,cis-muconate (R09134, EC 1.13.11.1). Catalysed by catechol 1,2-dioxygenase: catA, QRX50_49235.
- 2,3,5-Trichlorodienelactone <=> 2,3,5-Trichloromaleylacetate. 2,3,5-Trichlorodienelactone + H2O <=> 2,3,5-Trichloromaleylacetate (R09136, EC 3.1.1.45). Catalysed by carboxymethylenebutenolidase: QRX50_09135, QRX50_31930.
- 2,3,5-Trichloromaleylacetate <=> 2,4-Dichloro-3-oxoadipate. 2,3,5-Trichloromaleylacetate + 2 NADH + 2 H+ <=> 2,4-Dichloro-3-oxoadipate + 2 NAD+ + Hydrochloric acid (R09137, EC 1.3.1.32). Catalysed by maleylacetate reductase: QRX50_15105, QRX50_21795, QRX50_49230.
- 2,3,5-Trichloromaleylacetate <=> 2,4-Dichloro-3-oxoadipate. 2,3,5-Trichloromaleylacetate + 2 NADPH + 2 H+ <=> 2,4-Dichloro-3-oxoadipate + 2 NADP+ + Hydrochloric acid (R09138, EC 1.3.1.32). Catalysed by maleylacetate reductase: QRX50_15105, QRX50_21795, QRX50_49230.
- 3-Chloro-2-methyldienelactone <=> 3-Chloro-2-methylmaleylacetate. 3-Chloro-2-methyldienelactone + H2O <=> 3-Chloro-2-methylmaleylacetate (R09220, EC 3.1.1.45). Catalysed by carboxymethylenebutenolidase: QRX50_09135, QRX50_31930.
- 2-Chloro-5-methyl-cis-dienelactone <=> 2-Chloro-5-methylmaleylacetate. 2-Chloro-5-methyl-cis-dienelactone + H2O <=> 2-Chloro-5-methylmaleylacetate (R09222, EC 3.1.1.45). Catalysed by carboxymethylenebutenolidase: QRX50_09135, QRX50_31930.
- 2-Chloro-5-methylmaleylacetate <=> 5-Methylmaleylacetate. 2-Chloro-5-methylmaleylacetate + NADH + H+ <=> 5-Methylmaleylacetate + NAD+ + Hydrochloric acid (R09223, EC 1.3.1.32). Catalysed by maleylacetate reductase: QRX50_15105, QRX50_21795, QRX50_49230.
- 5-Methylmaleylacetate <=> 2-Methyl-3-oxoadipate. 5-Methylmaleylacetate + NADH + H+ <=> 2-Methyl-3-oxoadipate + NAD+ (R09224, EC 1.3.1.32). Catalysed by maleylacetate reductase: QRX50_15105, QRX50_21795, QRX50_49230.
- 3-O-Methylgallate <=> 2-Pyrone-4,6-dicarboxylate. 3-O-Methylgallate + Oxygen <=> 2-Pyrone-4,6-dicarboxylate + Methanol (R04280, EC 1.13.11.8). Catalysed by protocatechuate 4,5-dioxygenase, alpha chain: ligA; protocatechuate 4,5-dioxygenase, beta chain: QRX50_16385.
- Gallate <=> (1E)-4-Oxobut-1-ene-1,2,4-tricarboxylate. Gallate + Oxygen <=> (1E)-4-Oxobut-1-ene-1,2,4-tricarboxylate (R09565, EC 1.13.11.8). Catalysed by protocatechuate 4,5-dioxygenase, alpha chain: ligA; protocatechuate 4,5-dioxygenase, beta chain: QRX50_16385.
- 3-O-Methylgallate <=> 4-Carboxy-2-hydroxy-6-methoxy-6-oxohexa-2,4-dienoate. 3-O-Methylgallate + Oxygen <=> 4-Carboxy-2-hydroxy-6-methoxy-6-oxohexa-2,4-dienoate (R09272, EC 1.13.11.8). Catalysed by protocatechuate 4,5-dioxygenase, alpha chain: ligA; protocatechuate 4,5-dioxygenase, beta chain: QRX50_16385.
- (S)-Limonene <=> (4S)-Limonene-1,2-epoxide. (S)-Limonene + NADH + H+ + Oxygen <=> (4S)-Limonene-1,2-epoxide + NAD+ + H2O (R09385, EC 1.14.13.107). Catalysed by limonene 1,2-monooxygenase: QRX50_38320.
- (4S)-Limonene-1,2-epoxide <=> (1R,2R,4S)-Limonene-1,2-diol. (4S)-Limonene-1,2-epoxide + H2O <=> (1R,2R,4S)-Limonene-1,2-diol (R09387, EC 3.3.2.8). Catalysed by limonene-1,2-epoxide hydrolase: QRX50_10505.
- (S)-Limonene <=> (4S)-Limonene-1,2-epoxide. (S)-Limonene + NADPH + Oxygen + H+ <=> (4S)-Limonene-1,2-epoxide + NADP+ + H2O (R09389, EC 1.14.13.107). Catalysed by limonene 1,2-monooxygenase: QRX50_38320.
- (R)-Limonene <=> Limonene-1,2-epoxide. (R)-Limonene + NADPH + Oxygen + H+ <=> Limonene-1,2-epoxide + NADP+ + H2O (R09393, EC 1.14.13.107). Catalysed by limonene 1,2-monooxygenase: QRX50_38320.
- 1D-chiro-Inositol <=> 1-Keto-D-chiro-inositol. 1D-chiro-Inositol + NAD+ <=> 1-Keto-D-chiro-inositol + NADH + H+ (R09951, EC 1.1.1.369). Catalysed by myo-inositol 2-dehydrogenase / D-chiro-inositol 1-dehydrogenase: QRX50_47255.
- 5-Androstene-3,17-dione <=> Androstenedione (R09955, EC 5.3.3.1). Catalysed by steroid Delta-isomerase: QRX50_21715.
- Methanesulfonic acid <=> Sulfite. Methanesulfonic acid + Reduced FMN + Oxygen <=> FMN + Sulfite + H2O + Formaldehyde (R10206, EC 1.14.14.34, 1.14.14.5). Catalysed by FMN reductase: QRX50_01040, QRX50_10315, QRX50_10875, QRX50_23700, QRX50_33930; alkanesulfonate monooxygenase: QRX50_31875.
- 2-Furoate <=> 2-Furoyl-CoA. ATP + 2-Furoate + CoA <=> AMP + Diphosphate + 2-Furoyl-CoA (R02986, EC 6.2.1.31). Catalysed by 2-furoate---CoA ligase: QRX50_31275.
- 2-Furoyl-CoA <=> S-(5-Hydroxy-2-furoyl)-CoA. 2-Furoyl-CoA + Acceptor + H2O <=> S-(5-Hydroxy-2-furoyl)-CoA + Reduced acceptor (R02987, EC 1.3.99.8). Catalysed by 2-furoyl-CoA dehydrogenase large subunit: QRX50_31270; 2-furoyl-CoA dehydrogenase FAD binding subunit: QRX50_31260; 2-furoyl-CoA dehydrogenase 2Fe-2S iron sulfur subunit: QRX50_38800.
- 2-Oxoglutaryl-CoA <=> 2-Oxoglutarate. 2-Oxoglutaryl-CoA + H2O <=> 2-Oxoglutarate + CoA (R10210). Catalysed by 2-oxoglutaroyl-CoA hydrolase: QRX50_31265.
- 2,6-Dihydroxybenzoate <=> Resorcinol. 2,6-Dihydroxybenzoate <=> Resorcinol + CO2 (R11353, EC 4.1.1.103). Catalysed by gamma-resorcylate decarboxylase: QRX50_25145, QRX50_45305.
- 2-Aminoethylphosphonate <=> Phosphonoacetaldehyde. 2-Aminoethylphosphonate + Oxygen + H2O <=> Phosphonoacetaldehyde + Ammonia + Hydrogen peroxide (R13389, EC 1.5.3.27). Catalysed by 2-(methylaminoethyl)phosphonate oxidase: QRX50_44195.
- 3,24-Dioxocholest-4-en-26-oyl-CoA <=> 3-Oxochol-4-en-24-oyl-CoA. 3,24-Dioxocholest-4-en-26-oyl-CoA + CoA <=> 3-Oxochol-4-en-24-oyl-CoA + Propanoyl-CoA (R13467, EC 2.3.1.16). Catalysed by acetyl-CoA acyltransferase: QRX50_29610, QRX50_33330, QRX50_39230, QRX50_43805.
- 3,22-Dioxochol-4-en-24-oyl-CoA <=> 3-Oxopregnene-20-carboxyl-CoA. 3,22-Dioxochol-4-en-24-oyl-CoA + CoA <=> 3-Oxopregnene-20-carboxyl-CoA + Acetyl-CoA (R13471, EC 2.3.1.16). Catalysed by acetyl-CoA acyltransferase: QRX50_29610, QRX50_33330, QRX50_39230, QRX50_43805.
- 3-Oxo-4,17-pregnadiene-20-carboxyl-CoA <=> 17-Hydroxy-3-oxo-4-pregnene-20-carboxyl-CoA. 3-Oxo-4,17-pregnadiene-20-carboxyl-CoA + H2O <=> 17-Hydroxy-3-oxo-4-pregnene-20-carboxyl-CoA (R13473, EC 4.2.1.-). Catalysed by 3-oxo-4,17-pregnadiene-20-carboxyl-CoA hydratase beta subunit: QRX50_44500.
- 3-[(3aS,4S,5R,7aS)-5-Hydroxy-7a-methyl-1-oxooctahydro-1H-inden-4-yl]-3-oxopropanoyl-CoA <=> (3aS,4S,5R,7aS)-5-Hydroxy-7a-methyl-1-oxooctahydro-1H-indene-4-carboxyl-CoA + Acetyl-CoA. 3-[(3aS,4S,5R,7aS)-5-Hydroxy-7a-methyl-1-oxooctahydro-1H-inden-4-yl]-3-oxopropanoyl-CoA + CoA <=> (3aS,4S,5R,7aS)-5-Hydroxy-7a-methyl-1-oxooctahydro-1H-indene-4-carboxyl-CoA + Acetyl-CoA (R13479, EC 2.3.1.16). Catalysed by acetyl-CoA acyltransferase: QRX50_29610, QRX50_33330, QRX50_39230, QRX50_43805.
- 9-Carboxy-6-methyl-3,7-dioxononanoyl-CoA <=> 7-Carboxy-4-methyl-5-oxoheptanoyl-CoA. 9-Carboxy-6-methyl-3,7-dioxononanoyl-CoA + CoA <=> 7-Carboxy-4-methyl-5-oxoheptanoyl-CoA + Acetyl-CoA (R13483, EC 2.3.1.16). Catalysed by acetyl-CoA acyltransferase: QRX50_29610, QRX50_33330, QRX50_39230, QRX50_43805.
- Guanidine <=> Carboxyguanidine. ATP + Guanidine + HCO3- <=> ADP + Orthophosphate + Carboxyguanidine (R13626, EC 6.3.4.26). Catalysed by urea/guanidine carboxylase: uca (QRX50_43795).
- Carboxyguanidine <=> Urea-1-carboxylate. Carboxyguanidine + H2O <=> Urea-1-carboxylate + Ammonia (R13628, EC 3.5.1.140). Catalysed by carboxyguanidine deiminase: QRX50_43785; carboxyguanidine deiminase: QRX50_43790.

## Other genes on the map
- QRX50_41215: CaiB\/BaiF CoA-transferase family protein [K01796; EC 5.1.99.4]
- QRX50_44695: CaiB\/BaiF CoA-transferase family protein [K01796; EC 5.1.99.4]
- sfnG (QRX50_01670): (GenBank) dimethyl sulfone monooxygenase SfnG [K17228; EC 1.14.14.35]

## Modules complete in this genome
- Ectoine biosynthesis, aspartate => ectoine (M00033)
- Pentose phosphate pathway (Pentose phosphate cycle) (M00004)
- Pentose phosphate pathway, oxidative phase, glucose-6P => ribulose-5P (M00006)
- Pentose phosphate pathway, non-oxidative phase, fructose-6P => ribose-5P (M00007)
